Organism: Rattus norvegicus
Category: Metabolic

Summary
A triglyceride (TG, triacylglycerol, TAG, or triacylglyceride) is an ester derived from glycerol and three fatty acids. Triglycerides are the main constituents of body fat in humans and other animals, as well as vegetable fat. They are also present in the blood to enable the bidirectional transference of adipose fat and blood glucose from the liver, and are a major component of human skin oils (Wikipedia). De novo biosynthesis of triglycerides is also known as the phosphatidic acid pathway, and it is mainly associated with the liver and adipose tissue. All membrane-localized enzymes are coloured dark green in the image. First, dihydroxyacetone phosphate (or glycerone phosphate) from glycolysis is used by the cytosolic enzyme glycerol-3-phosphate dehydrogenase [NAD(+)] to synthesize sn-glycerol 3-phosphate. Second, the mitochondrial outer membrane enzyme glycerol-3-phosphate acyltransferase esterifies an acyl-group to the sn-1 position of sn-glycerol 3-phosphate to form 1-acyl-sn-glycerol 3-phosphate (lysophosphatidic acid or LPA). The next three steps are localized to the endoplasmic reticulum membrane. The enzyme 1-acyl-sn-glycerol-3-phosphate acyltransferase converts LPA into phosphatidic acid (1,2-diacyl-sn-glycerol 3-phosphate) by esterifying an acyl-group to the sn-2 position of the glycerol backbone. Next, magnesium-dependent phosphatidate phosphatase catalyzes the conversion of phosphatidic acid into diacylglycerol. Last, the enzyme diacylglycerol O-acyltransferase synthesizes triacylglycerol from diacylglycerol and a fatty acyl-CoA.

Steps
1. NADH + Dihydroxyacetone phosphate + Hydrogen Ion => NAD + Glycerol 3-phosphate; enzyme: Glycerol-3-phosphate dehydrogenase [NAD(+)], cytoplasmic (Gpd1l)
2. Tetradecanoyl-CoA + Glycerol 3-phosphate => Coenzyme A + LPA(14:0/0:0); enzyme: Glycerol-3-phosphate acyltransferase 2, mitochondrial (Gpat2)
3. Transport: LPA(14:0/0:0) [Mitochondrial Outer Membrane] => LPA(14:0/0:0) [Endoplasmic Reticulum Membrane]
4. Oleoyl-CoA + LPA(14:0/0:0) => Coenzyme A + PA(14:0/18:1(9Z)); enzyme: 1-acylglycerol-3-phosphate O-acyltransferase 1
5. Water + PA(14:0/18:1(9Z)) => DG(14:0/18:1(9Z)/0:0) + Phosphate; enzyme: Lipin 2
6. Linoleoyl-CoA + DG(14:0/18:1(9Z)/0:0) => Coenzyme A + TG(14:0/18:1(9Z)/18:2(9Z,12Z)); enzyme: Diacylglycerol O-acyltransferase (Dgat1)

Linked pathways
Glycolysis via Dihydroxyacetone phosphate

Proteins
Glycerol-3-phosphate dehydrogenase [NAD(+)] (Gpd1l, D3ZAP9); Glycerol-3-phosphate acyltransferase 2, mitochondrial (Gpat2, D3ZI76); 1-acylglycerol-3-phosphate O-acyltransferase 1; Lipin 2; Diacylglycerol O-acyltransferase 1 (Dgat1, Q9ERM3)

Metabolites
Coenzyme A; DG(14:0/18:1(9Z)/0:0); Dihydroxyacetone phosphate; Glycerol 3-phosphate; Hydrogen Ion; LPA(14:0/0:0); Linoleoyl-CoA; NAD; NADH; Oleoyl-CoA; PA(14:0/18:1(9Z)); Phosphate; TG(14:0/18:1(9Z)/18:2(9Z,12Z)); Tetradecanoyl-CoA; Water

Pathway: De Novo Triacylglycerol Biosynthesis TG(14:0/18:1(9Z)/18:2(9Z,12Z)) (SMP0088098, PW089117)